A KEGG organism pathway
Organism: Caulobacter sp. ErkDOM-YI (Prokaryotes > Bacteria > Alphaproteobacteria > Caulobacter)
Derived from the reference map by orthology, which does not show that the pathway is active here.
Only part of this genome's gene assignments is listed here.

Reaction sequence 1 (genes listed for only part of it)
1. L-Histidine => Urocanate. L-Histidine <=> Urocanate + Ammonia (R01168, EC 4.3.1.3). Catalysed by histidine ammonia-lyase: hutH (ACN2C6_03580).
2. Urocanate => 4-Imidazolone-5-propanoate. 4-Imidazolone-5-propanoate <=> Urocanate + H2O (R02914, EC 4.2.1.49). Catalysed by urocanate hydratase: hutU (ACN2C6_03570).
3. 4-Imidazolone-5-propanoate => N-Formimino-L-glutamate. 4-Imidazolone-5-propanoate + H2O <=> N-Formimino-L-glutamate (R02288, EC 3.5.2.7). Catalysed by imidazolonepropionase: hutI (ACN2C6_03585).
4. N-Formimino-L-glutamate => N-Formyl-L-glutamate. Reaction R02286.
5. N-Formyl-L-glutamate => L-Glutamate. Reaction R00525.

Further reactions
* 3-(Imidazol-4-yl)-2-oxopropyl phosphate <=> L-Histidinol phosphate. L-Histidinol phosphate + 2-Oxoglutarate <=> 3-(Imidazol-4-yl)-2-oxopropyl phosphate + L-Glutamate (R03243, EC 2.6.1.9). Catalysed by histidinol-phosphate aminotransferase: hisC (ACN2C6_06175), hisC (ACN2C6_11720).
* L-Histidinol => L-Histidinal. L-Histidinol + NAD+ <=> L-Histidinal + NADH + H+ (R03012, EC 1.1.1.23). Catalysed by histidinol dehydrogenase: hisD (ACN2C6_10955).
* L-Histidinal => L-Histidine. L-Histidinal + H2O + NAD+ <=> L-Histidine + NADH + H+ (R01163, EC 1.1.1.23). Catalysed by histidinol dehydrogenase: hisD.

This pathway is Histidine metabolism - Caulobacter sp. ErkDOM-YI.
KEGG pathway caue00340
Class: Metabolism > Amino acid metabolism
